One subsystem of EMBL GEMs Roseomonas cervicalis ATCC 49957, a genome-scale metabolic model of Roseomonas cervicalis ATCC 49957: 16 reactions and 2 genes.
The model file names no subsystems; reactions are grouped by the subsystem or pathway that their identifiers have in BiGG, VMH, KEGG or MetaCyc, so a group may be only a fragment of its pathway.

- (R)-3-Hydroxydecanoyl-[acyl-carrier protein] + CoA <=> Acyl carrier protein + (R)-Hydroxydecanoyl-CoA in the cytosol. 3 Hydroxyacyl ACPCoA Transacylase, no gene assigned.
- (R)-Hydroxydecanoyl-CoA + Medium-chain length Polyhydroxyalkanoate growing. => CoA + C10:0-Medium-chain length Polyhydroxyalkanoate. in the cytosol. PHAPC100, encoded by WP_040612671.1.
- CoA + C10:0-Medium-chain length Polyhydroxyalkanoate. => (R)-Hydroxydecanoyl-CoA + Medium-chain length Polyhydroxyalkanoate growing. in the cytosol. DPHAPC100, no gene assigned.
- 3-Oxodecanoyl-CoA + H+ + NADPH <=> NADP+ + (R)-Hydroxydecanoyl-CoA in the cytosol. 3R  3 Hydroxyacyl CoANADP oxidoreductase (EC 1.1.1.36), encoded by WP_007006245.1.
- (R)-3-Hydroxydodecanoyl-CoA + Medium-chain length Polyhydroxyalkanoate growing. => CoA + C12:0-Medium-chain length Polyhydroxyalkanoate. in the cytosol. PHAPC120, encoded by WP_040612671.1.
- CoA + C12:0-Medium-chain length Polyhydroxyalkanoate. => (R)-3-Hydroxydodecanoyl-CoA + Medium-chain length Polyhydroxyalkanoate growing. in the cytosol. DPHAPC120, no gene assigned.
- (R)-Hydroxydodecanoyl-5-en-CoA + Medium-chain length Polyhydroxyalkanoate growing. => CoA + C12:1-Medium-chain length Polyhydroxyalkanoate. in the cytosol. PHAPC121, encoded by WP_040612671.1.
- CoA + C12:1-Medium-chain length Polyhydroxyalkanoate. => (R)-Hydroxydodecanoyl-5-en-CoA + Medium-chain length Polyhydroxyalkanoate growing. in the cytosol. DPHAPC121, no gene assigned.
- (R)-3-hydroxytetradecanoyl-coa + Medium-chain length Polyhydroxyalkanoate growing. => CoA + C14:0-Medium-chain length Polyhydroxyalkanoate. in the cytosol. PHAPC140, encoded by WP_040612671.1.
- CoA + C14:0-Medium-chain length Polyhydroxyalkanoate. => (R)-3-hydroxytetradecanoyl-coa + Medium-chain length Polyhydroxyalkanoate growing. in the cytosol. DPHAPC140, no gene assigned.
- (R)-3-hydroxy-cis-myristol-7-eoyl-CoA + Medium-chain length Polyhydroxyalkanoate growing. => CoA + C14:1-Medium-chain length Polyhydroxyalkanoate. in the cytosol. PHAPC141, encoded by WP_040612671.1.
- CoA + C14:1-Medium-chain length Polyhydroxyalkanoate. => (R)-3-hydroxy-cis-myristol-7-eoyl-CoA + Medium-chain length Polyhydroxyalkanoate growing. in the cytosol. DPHAPC141, no gene assigned.
- (R)-Hydroxyhexanoyl-CoA + Medium-chain length Polyhydroxyalkanoate growing. => CoA + C6:0-Medium-chain length Polyhydroxyalkanoate in the cytosol. PHAPC60, encoded by WP_040612671.1.
- CoA + C6:0-Medium-chain length Polyhydroxyalkanoate => (R)-Hydroxyhexanoyl-CoA + Medium-chain length Polyhydroxyalkanoate growing. in the cytosol. DPHAPC60, no gene assigned.
- (R)-Hydroxyoctanoyl-CoA + Medium-chain length Polyhydroxyalkanoate growing. => CoA + C8:0-Medium-chain length Polyhydroxyalkanoate. in the cytosol. PHAPC80, encoded by WP_040612671.1.
- CoA + C8:0-Medium-chain length Polyhydroxyalkanoate. => (R)-Hydroxyoctanoyl-CoA + Medium-chain length Polyhydroxyalkanoate growing. in the cytosol. DPHAPC80, no gene assigned.

Genes: WP_040612671.1, WP_007006245.1

Subsystem: PHAs Metabolism